bg11-EX_photon_e159.35-EX_no3_e0.08-no_N_3d_28Context_Model (extrevaro/e-merlin): Oxidative Phosphorylation
Organism: an organism or community that the file does not name
6 reactions and 18 genes.
The model file names no subsystems; reactions are grouped by the subsystem or pathway that their identifiers have in BiGG, VMH, KEGG or MetaCyc, so a group may be only a fragment of its pathway.

1. NAD transhydrogenase (NADTRHD), EC 1.6.1.1, 1.6.1.2, 1.6.1.3
   Nicotinamide adenine dinucleotide phosphate - reduced + Nicotinamide adenine dinucleotide => Nicotinamide adenine dinucleotide phosphate + Nicotinamide adenine dinucleotide - reduced  (cytosol)
   Genes: SGL_RS06815 and SGL_RS06840

2. NADH dehydrogenase (ubiquinone-8 ) (NADH5)
   H+ + Nicotinamide adenine dinucleotide - reduced + Ubiquinone-8 => Nicotinamide adenine dinucleotide + Ubiquinol-8  (cytosol)
   Genes: SGL_RS02610 or SGL_RS08115 or SGL_RS08135 or SGL_RS17540

3. NADH dehydrogenase 2 (plastoquinone-8) (tilacoide) (NDH2_syn)
   H+ [cytosol] + Nicotinamide adenine dinucleotide - reduced [cytosol] + Plastoquinone [thylakoid lumen] => Nicotinamide adenine dinucleotide [cytosol] + Plastoquinol [thylakoid lumen]
   Genes: SGL_RS08115 or SGL_RS08135 or SGL_RS17540

4. Thioredoxin reductase (NADPH) (TRDR), EC 1.6.4.5, 1.8.1.9
   H+ + Nicotinamide adenine dinucleotide phosphate - reduced + Oxidized thioredoxin => Nicotinamide adenine dinucleotide phosphate + Reduced thioredoxin  (cytosol)
   Genes: SGL_RS18325

5. Polyphosphate kinase (PPK2)
   ATP C10H12N5O13P3 + Diphosphate <=> ADP C10H12N5O10P2 + Inorganic triphosphate  (cytosol)
   Genes: SGL_RS15845

6. ATP synthetase(u) (ATPSu)
   3 ADP C10H12N5O10P2 [cytosol] + 14 H+ [thylakoid lumen] + 3 Phosphate [cytosol] => 3 H2O [cytosol] + 3 ATP C10H12N5O13P3 [cytosol] + 11 H+ [cytosol]
   Genes: SGL_RS02670 and SGL_RS02675 and SGL_RS02680 and SGL_RS02685 and SGL_RS02690 and SGL_RS02695 and SGL_RS02700 and SGL_RS02705 and SGL_RS09705 and SGL_RS09710

Genes: SGL_RS06815, SGL_RS06840, SGL_RS02610, SGL_RS08115, SGL_RS08135, SGL_RS17540, SGL_RS18325, SGL_RS15845, SGL_RS02670, SGL_RS02675, SGL_RS02680, SGL_RS02685, SGL_RS02690, SGL_RS02695, SGL_RS02700, SGL_RS02705, SGL_RS09705, SGL_RS09710